# Cardiolipin Biosynthesis CL(16:0/18:0/20:4(8Z,11Z,14Z,17Z)/22:0) (SMP0098454, PW099477)

Organism: Drosophila melanogaster
Category: Metabolite Pathway / Metabolic

## Summary
Cardiolipin (CL) is an important component of the inner mitochondrial membrane where it constitutes about 20% of the total lipid composition. It is essential for the optimal function of numerous enzymes that are involved in mitochondrial energy metabolism (Wikipedia). Cardiolipin biosynthesis occurs mainly in the mitochondria, but there also exists an alternative synthesis route for CDP-diacylglycerol that takes place in the endoplasmic reticulum. This second route may supplement this pathway. All membrane-localized enzymes are coloured dark green in the image. First, dihydroxyacetone phosphate (or glycerone phosphate) from glycolysis is used by the cytosolic enzyme glycerol-3-phosphate dehydrogenase [NAD(+)] to synthesize sn-glycerol 3-phosphate. Second, the mitochondrial outer membrane enzyme glycerol-3-phosphate acyltransferase esterifies an acyl-group to the sn-1 position of sn-glycerol 3-phosphate to form 1-acyl-sn-glycerol 3-phosphate (lysophosphatidic acid or LPA). Third, the enzyme 1-acyl-sn-glycerol-3-phosphate acyltransferase converts LPA into phosphatidic acid (PA or 1,2-diacyl-sn-glycerol 3-phosphate) by esterifying an acyl-group to the sn-2 position of the glycerol backbone. PA is then transferred to the inner mitochondrial membrane to continue cardiolipin synthesis. Fourth, magnesium-dependent phosphatidate cytidylyltransferase catalyzes the conversion of PA into CDP-diacylglycerol. Fifth, CDP-diacylglycerol--glycerol-3-phosphate 3-phosphatidyltransferase synthesizes phosphatidylglycerophosphate (PGP). Sixth, phosphatidylglycerophosphatase and protein-tyrosine phosphatase dephosphorylates PGP to form phosphatidylglycerol (PG). Last, cardiolipin synthase catalyzes the synthesis of cardiolipin by transferring a phosphatidyl group from a second CDP-diacylglycerol to PG. It requires a divalent metal cation cofactor.

## Steps
1. NADH + Dihydroxyacetone phosphate + Hydrogen Ion => NAD + Glycerol 3-phosphate; enzyme: Glycerol-3-phosphate dehydrogenase [NAD(+)], cytoplasmic (Gpdh)
2. Palmityl-CoA + Glycerol 3-phosphate => Coenzyme A + LPA(16:0/0:0); enzyme: BcDNA.GH07066 (mino)
3. Stearoyl-CoA + LPA(16:0/0:0) => Coenzyme A + PA(16:0/18:0); enzyme: 1-acyl-sn-glycerol-3-phosphate acyltransferase (Agpat1)
4. Transport: PA(16:0/18:0) [Mitochondrial Outer Membrane] => PA(16:0/18:0) [Mitochondrial Inner Membrane]
5. Cytidine triphosphate + PA(16:0/18:0) => CDP-DG(16:0/18:0) + Pyrophosphate; enzyme: Phosphatidate cytidylyltransferase (CdsA-RA); EC 2.7.7.41
6. CDP-DG(16:0/18:0) + Glycerol 3-phosphate => Cytidine monophosphate + PGP(16:0/18:0); enzyme: CDP-diacylglycerol--glycerol-3-phosphate 3-phosphatidyltransferase (PL D); EC 2.7.8.5
7. Water + PGP(16:0/18:0) => PG(16:0/18:0) + Phosphate; enzyme: Phosphatidylglycerophosphatase and protein-tyrosine phosphatase 1 (PTPMT1)
8. CDP-DG(20:4(8Z,11Z,14Z,17Z)/22:0) + PG(16:0/18:0) => Cytidine monophosphate + CL(16:0/18:0/20:4(8Z,11Z,14Z,17Z)/22:0); enzyme: Probable cardiolipin synthase (CMP-forming) (CLS)

## Linked pathways
Glycolysis via Dihydroxyacetone phosphate

## Proteins
Phosphatidate cytidylyltransferase (CdsA-RA, B6IDT4); BcDNA.GH07066 (mino, Q9Y137); 1-acyl-sn-glycerol-3-phosphate acyltransferase (Agpat1, Q9VYJ4); Glycerol-3-phosphate dehydrogenase [NAD(+)], cytoplasmic (Gpdh, Q9VML0); CDP-diacylglycerol--glycerol-3-phosphate 3-phosphatidyltransferase (PL D, Q9VE36); Phosphatidylglycerophosphatase and protein-tyrosine phosphatase 1 (PTPMT1, Q9VCI6); Probable cardiolipin synthase (CMP-forming) (CLS, Q9VBN4)

## Metabolites
CDP-DG(16:0/18:0); CDP-DG(20:4(8Z,11Z,14Z,17Z)/22:0); CL(16:0/18:0/20:4(8Z,11Z,14Z,17Z)/22:0); Coenzyme A; Cytidine monophosphate; Cytidine triphosphate; Dihydroxyacetone phosphate; Glycerol 3-phosphate; Hydrogen Ion; LPA(16:0/0:0); NAD; NADH; PA(16:0/18:0); PG(16:0/18:0); PGP(16:0/18:0); Palmityl-CoA; Phosphate; Pyrophosphate; Stearoyl-CoA; Water

## References
PMID 21676256, PMID 22409430, PMID 21985965, PMID 10731132, PMID 12537568, PMID 12537572